Tissue (WalhoutLab/eFPA): Glycosylphosphatidylinositol(GPI)-anchor biosynthesis
Organism: an organism or community that the file does not name
6 reactions and 9 genes.

reaction | equation | compartment | EC | gene rule | PMID
RC05916_I | Phosphatidylinositol + UDP-N-acetyl-D-glucosamine ⇌ H+ + UDP + N-Acetyl-D-glucosaminylphosphatidylinositol | cytosol | 2.4.1.198 | F01G4.5_I or T20D3.8_I or piga-1_I | -
RC03482_I | H2O + N-Acetyl-D-glucosaminylphosphatidylinositol ⇌ D-glucosaminylphosphatidylinositol + Acetate | cytosol | 3.5.1.89 | Y52B11C.1_I | -
DMN1006_I | D-glucosaminylphosphatidylinositol → | cytosol | - | NA | -
RC05916_X | Phosphatidylinositol + UDP-N-acetyl-D-glucosamine ⇌ H+ + UDP + N-Acetyl-D-glucosaminylphosphatidylinositol | cytosol | 2.4.1.198 | F01G4.5_X or T20D3.8_X or piga-1_X | -
RC03482_X | H2O + N-Acetyl-D-glucosaminylphosphatidylinositol ⇌ D-glucosaminylphosphatidylinositol + Acetate | cytosol | 3.5.1.89 | Y52B11C.1_X | -
DMN1006_X | D-glucosaminylphosphatidylinositol → | cytosol | - | NA | -

Genes: NA, Y52B11C.1_I, Y52B11C.1_X, F01G4.5_I, T20D3.8_I, piga-1_I, F01G4.5_X, T20D3.8_X, piga-1_X